# Cardiolipin Biosynthesis CL(18:2(9Z,12Z)/16:0/14:0/18:0) (SMP0216825)

Organism: Homo sapiens
Category: Metabolite Pathway / Metabolic

## Summary
Cardiolipin (CL) is an important component of the inner mitochondrial membrane where it constitutes about 20% of the total lipid composition. It is essential for the optimal function of numerous enzymes that are involved in mitochondrial energy metabolism (Wikipedia). Cardiolipin biosynthesis occurs mainly in the mitochondria, but there also exists an alternative synthesis route for CDP-diacylglycerol that takes place in the endoplasmic reticulum. This second route may supplement this pathway. All membrane-localized enzymes are coloured dark green in the image. First, dihydroxyacetone phosphate (or glycerone phosphate) from glycolysis is used by the cytosolic enzyme glycerol-3-phosphate dehydrogenase [NAD(+)] to synthesize sn-glycerol 3-phosphate. Second, the mitochondrial outer membrane enzyme glycerol-3-phosphate acyltransferase esterifies an acyl-group to the sn-1 position of sn-glycerol 3-phosphate to form 1-acyl-sn-glycerol 3-phosphate (lysophosphatidic acid or LPA). Third, the enzyme 1-acyl-sn-glycerol-3-phosphate acyltransferase converts LPA into phosphatidic acid (PA or 1,2-diacyl-sn-glycerol 3-phosphate) by esterifying an acyl-group to the sn-2 position of the glycerol backbone. PA is then transferred to the inner mitochondrial membrane to continue cardiolipin synthesis. Fourth, magnesium-dependent phosphatidate cytidylyltransferase catalyzes the conversion of PA into CDP-diacylglycerol. Fifth, CDP-diacylglycerol--glycerol-3-phosphate 3-phosphatidyltransferase synthesizes phosphatidylglycerophosphate (PGP). Sixth, phosphatidylglycerophosphatase and protein-tyrosine phosphatase dephosphorylates PGP to form phosphatidylglycerol (PG). Last, cardiolipin synthase catalyzes the synthesis of cardiolipin by transferring a phosphatidyl group from a second CDP-diacylglycerol to PG. It requires a divalent metal cation cofactor.

## References
PMID 16678169, PMID 21173190, PMID 22409430, PMID 16460752, PMID 24549054, PMID 7772607, PMID 14702039, PMID 17974005